# beta-Lactam resistance - Stenotrophomonas sp. WZN-1
KEGG pathway sten01501
Organism: Stenotrophomonas sp. WZN-1 (Prokaryotes > Bacteria > other Gammaproteobacteria > Stenotrophomonas)
Projected from a reference pathway through KEGG orthologs, so not all of it need apply to this organism.
Class: Human Diseases > Drug resistance: antimicrobial

Interactions and regulation (reference wiring, genes placed by orthology):
  UDPMurNAc(oyl-L-Ala-D-gamma-Glu-L-Lys-D-Ala-D-Ala) inhibits CCR98_16335 [ampR].
  CCR98_16335 [ampR] represses expression of CCR98_15955 [ampC].
  CCR98_15955 [ampC] inhibits beta-Lactam antibiotics.
  beta-Lactam antibiotics indirectly activates CCR98_01690 [ampG].
  CCR98_01690 [ampG] indirectly activates CCR98_15440 [nagZ].
  CCR98_15440 [nagZ] indirectly inhibits CCR98_16335 [ampR].

Genes:
  CCR98_01690: MFS transporter [K08218]
  CCR98_15440: beta-N-acetylhexosaminidase [K01207; EC 3.2.1.52]
  CCR98_16335: LysR family transcriptional regulator [K17850]
  CCR98_15955: serine hydrolase [K01467; EC 3.5.2.6]

Modules complete in this genome:
  beta-Lactam resistance, Bla system (M00627)
  Multidrug resistance, efflux pump AdeABC (M00649)
